Path2Models BMID000000140879: Methane metabolism
Organism: Wigglesworthia glossinidia brevipalpis
14 reactions and 13 genes.
The model assigns no subsystems; reactions are grouped by the KEGG pathway of their KEGG reaction, so a group may be only a fragment of its pathway. Arrows are two-way because the pipeline did not curate directions.

- D-fructofuranose 1,6-bisphosphate(4-) <-> D-glyceraldehyde 3-phosphate + glycerone phosphate in the intracellular. D-fructose-1,6-bisphosphate D-glyceraldehyde-3-phosphate-lyase (glycerone-phosphate-forming) (EC 4.1.2.13), encoded by WGLp306.
- 3-phospho-D-glycerate <-> 2-phospho-D-glycerate in the intracellular. 2-Phospho-D-glycerate 2,3-phosphomutase (EC 5.4.2.1, 5.4.2.4), encoded by WGLp218.
- H2O + phosphoenolpyruvate <-> 2-phospho-D-glycerate in the intracellular. 2-phospho-D-glycerate hydro-lyase (phosphoenolpyruvate-forming) (EC 4.2.1.11), encoded by WGLp353.
- H2O + D-fructofuranose 1,6-bisphosphate(4-) <-> beta-D-fructofuranose 6-phosphate(2-) + phosphate in the intracellular. D-Fructose-1,6-bisphosphate 1-phosphohydrolase (EC 3.1.3.11), encoded by WGLp479.
- H(+) + D-fructofuranose 1,6-bisphosphate(4-) + ADP <-> ATP + beta-D-fructofuranose 6-phosphate(2-) in the intracellular. ATP:D-fructose-6-phosphate 1-phosphotransferase (EC 2.7.1.11), encoded by WGLp479.
- 2-oxoglutarate + O-phospho-L-serine <-> 3-phospho-hydroxypyruvate + L-glutamate in the intracellular. 3-Phosphoserine:2-oxoglutarate aminotransferase (EC 2.6.1.52), encoded by WGLp486.
- CoA + acetyl phosphate(2-) <-> acetyl-CoA(4-) + phosphate in the intracellular. acetyl-CoA:phosphate acetyltransferase (EC 2.3.1.8), encoded by WGLp180.
- H(+) + CO(2) + reduced ferredoxin + acetyl-CoA(4-) <-> CoA + oxidized ferredoxin + pyruvate in the intracellular. pyruvate:ferredoxin 2-oxidoreductase (CoA-acetylating) (EC 1.2.7.-, 1.2.7.1), encoded by WGLp321 or WGLp322 or WGLp323.
- H2O + pyruvate + ATP <-> 2 H(+) + AMP + phosphoenolpyruvate + phosphate in the intracellular. ATP:pyruvate,water phosphotransferase (EC 2.7.9.2), encoded by WGLp136.
- H(+) + oxaloacetate + phosphate <-> CO(2) + H2O + phosphoenolpyruvate in the intracellular. phosphate:oxaloacetate carboxy-lyase (adding phosphate;phosphoenolpyruvate-forming) (EC 4.1.1.31), encoded by WGLp577.
- acetyl phosphate(2-) + ADP <-> acetate + ATP in the intracellular. ATP:acetate phosphotransferase (EC 2.7.2.1, 2.7.2.15), encoded by WGLp181.
- (6R)-5,10-methylenetetrahydrofolate + H2O + glycine <-> L-serine + (6S)-5,6,7,8-tetrahydrofolate in the intracellular. 5,10-Methylenetetrahydrofolate:glycine hydroxymethyltransferase (EC 2.1.2.1), encoded by WGLp501.
- H2O + glycine + 5,10-methylenetetrahydromethanopterin(3-) <-> L-serine + 5,6,7,8-tetrahydromethanopterin(3-) in the intracellular. 5,10-methylenetetrahydromethanopterin:glycine hydroxymethyltransferase (EC 2.1.2.-, 2.1.2.1), encoded by WGLp501.
- L-serine + glyoxylate <-> glycine + 3-hydroxypyruvate in the intracellular. L-Serine:glyoxylate aminotransferase (EC 2.6.1.45), encoded by WGLp501.